One subsystem of Shigella dysenteriae Sd197_GCF_000012005.1.seed (wupeng1998/PEAR), a genome-scale metabolic model of Shigella dysenteriae Sd197: 19 reactions and 19 genes.
The model file names no subsystems; reactions are grouped by the subsystem or pathway that their identifiers have in BiGG, VMH, KEGG or MetaCyc, so a group may be only a fragment of its pathway.

1. phosphoenolpyruvate:D-arabinose-5-phosphate C-(1-carboxyvinyl)transferase (phosphate-hydrolysing, 2-carboxy-2-oxoethyl-forming), EC 2.5.1.55, 4.1.2.16
   H2O + Phosphoenolpyruvate + D-Arabinose5-phosphate => Phosphate + 3-Deoxy-D-manno-octulosonate8-phosphate  (cytosol)
   Genes: kdsA [WP_000811065.1]

2. 3-Deoxy-D-manno-octulosonate-8-phosphate 8-phosphohydrolase, EC 3.1.3.45
   H2O + 3-Deoxy-D-manno-octulosonate8-phosphate => Phosphate + KDO  (cytosol)
   Genes: kdsC [WP_000030005.1]

3. CTP:3-deoxy-D-manno-octulosonate cytidylyltransferase, EC 2.7.7.38
   CTP + KDO => PPi + H+ + CMP-KDO  (cytosol)
   Genes: WP_000011593.1

4. CMP-3-deoxy-D-manno-oct-2-ulosonate:(KDO)-lipid IVA 3-deoxy-D-manno-oct-2-ulosonate transferase, EC 2.4.99.13
   CMP-KDO + KDO-lipid IV(A) <=> CMP + H+ + kdo2-lipid iva  (cytosol)
   Genes: WP_000891557.1

5. Endotoxin Synthesis (lauroyl transferase), EC 2.3.1.-, 2.3.1.241
   kdo2-lipid iva + Dodecanoyl-ACP => Lauroyl-KDO2-lipid IV(A) + ACP  (cytosol)
   Genes: WP_005021633.1

6. Endotoxin Synthesis (myristoyl transferase), EC 2.3.1.-
   Lauroyl-KDO2-lipid IV(A) + Myristoyl-ACP => kdo2-lipid a + ACP  (cytosol)
   Genes: WP_004996485.1 or WP_000448373.1

7. CMP-3-deoxy-D-manno-oct-2-ulosonate:lipid IVA 3-deoxy-D-manno-oct-2-ulosonate transferase, EC 2.4.99.12
   CMP-KDO + Lipid IV(A) <=> CMP + H+ + KDO-lipid IV(A)  (cytosol)
   Genes: WP_000891557.1

8. D-glycero-beta-D-manno-heptose-7-phosphate aldose-ketose-isomerase, EC 5.3.1.28
   Sedoheptulose7-phosphate <=> D-Glycero-D-manno-heptose7-phosphate  (cytosol)
   Genes: WP_011378551.1

9. ATP:D-glycero-beta-D-manno-heptose 7-phosphate 1-phosphotransferase, EC 2.7.1.167
   ATP + D-Glycero-D-manno-heptose7-phosphate => ADP + H+ + D-Glycero-D-manno-heptose1-7-bisphosphate  (cytosol)
   Genes: WP_000869201.1 or WP_000869201.1

10. D-glycero-beta-D-manno-heptose 1,7-bisphosphate 7-phosphohydrolase, EC 3.1.3.82
   H2O + D-Glycero-D-manno-heptose1-7-bisphosphate => Phosphate + D-Glycero-D-manno-heptose1-phosphate  (cytosol)
   Genes: WP_001140169.1

11. ATP:D-glycero-beta-D-manno-heptose 1-phosphate adenylyltransferase, EC 2.7.7.70
   ATP + D-Glycero-D-manno-heptose1-phosphate => PPi + ADP-D-glycero-D-manno-heptose  (cytosol)
   Genes: WP_000869201.1 or WP_000869201.1

12. ADP-D-glycero-D-manno-heptose 6-epimerase, EC 5.1.3.20
   ADP-D-glycero-D-manno-heptose <=> ADP-L-glycero-D-manno-heptose  (cytosol)
   Genes: WP_000587758.1

13. (R)-3-Hydroxytetradecanoly-[acyl-carrier-protein]:UDP-N-acetyl-glucosamine 3-O-(3-hydroxytetradecanoyl)transferase, EC 2.3.1.129
   UDP-N-acetylglucosamine + H+ + HMA => UDP-3-O-(beta-hydroxymyristoyl)-N-acetylglucosamine + ACP  (cytosol)
   Genes: lpxA [WP_000565966.1] or WP_000588956.1 or acpP [WP_000103754.1]

14. UDP-3-O-[(3R)-3-hydroxymyristoyl]-N-acetylglucosamine amidohydrolase, EC 3.5.1.108
   H2O + UDP-3-O-(beta-hydroxymyristoyl)-N-acetylglucosamine <=> Acetate + UDP-3-O-(beta-hydroxymyristoyl)-D-glucosamine  (cytosol)
   Genes: lpxC [WP_000595482.1]

15. (3R)-3-hydroxymyristoyl-[acyl-carrier protein]:UDP-3-O-[(3R)-3-hydroxymyristoyl]-alpha-D-glucosamine N-acetyltransferase, EC 2.3.1.191
   UDP-3-O-(beta-hydroxymyristoyl)-D-glucosamine + HMA => UDP-2,3-bis(3-hydroxytetradecanoyl)glucosamine + ACP  (cytosol)
   Genes: WP_001139279.1

16. UDP-2,3-bis(3-hydroxytetradecanoyl)glucosamine:2,3-bis-(3-hydroxytetradecanoyl)-alpha-D-glucosaminyl-1-phosphate 2,3-bis(3-hydroxytetradecanoyl)-glucosaminyltransferase, EC 2.4.1.182
   UDP-2,3-bis(3-hydroxytetradecanoyl)glucosamine + Lipid X <=> UDP + Lipid A disaccharide  (cytosol)
   Genes: WP_000139657.1

17. ATP:2,3,2',3'-tetrakis(3-hydroxytetradecanoyl)-D-glucosaminyl-beta-D-1,6-glucosaminyl-alpha-phosphate 4-O'-phosphotransferase, EC 2.7.1.130
   ATP + Lipid A disaccharide => ADP + H+ + Lipid IV(A)  (cytosol)
   Genes: WP_000570528.1

18. UDP-2,3-bis[(3R)-3-hydroxymyristoyl]-alpha-D-glucosamine 2,3-bis[(3R)-3-hydroxymyristoyl]-beta-D-glucosaminyl 1-phosphate phosphohydrolase, EC 3.6.1.54
   H2O + UDP-2,3-bis(3-hydroxytetradecanoyl)glucosamine => 2 H+ + UMP + Lipid X  (cytosol)
   Genes: WP_000212265.1

19. D-glycero-alpha-D-manno-heptose 7-phosphate aldose-ketose-isomerase, EC 5.3.1.28
   Sedoheptulose7-phosphate <=> (5R)-5-[(1R)-1-hydroxy-2-(phosphonatooxy)ethyl]-alpha-D-lyxopyranose  (cytosol)
   Genes: WP_011378551.1

Subsystem: Lipopolysaccharide biosynthesis